A KEGG organism pathway
Organism: Chromobacterium phragmitis IIBBL 112-1 (Prokaryotes > Bacteria > Betaproteobacteria > Chromobacterium)
Genes are placed on KEGG's reference pathway by orthology. The organism may not use every step.

Reactions:
- UDP-glucose <=> UDP-glucuronate. UDP-glucose + H2O + 2 NAD+ <=> UDP-glucuronate + 2 NADH + 2 H+ (R00286, EC 1.1.1.22). Catalysed by UDPglucose 6-dehydrogenase: DK842_22250.
- D-Glucose 1-phosphate => UDP-glucose. UTP + D-Glucose 1-phosphate <=> Diphosphate + UDP-glucose (R00289, EC 2.7.7.9). Catalysed by UTP--glucose-1-phosphate uridylyltransferase: galU (DK842_04560).
- 2,5-Dioxopentanoate => 2-Oxoglutarate. 2,5-Dioxopentanoate + NADP+ + H2O <=> 2-Oxoglutarate + NADPH + H+ (R00264, EC 1.2.1.26). Catalysed by 2,5-dioxopentanoate dehydrogenase: DK842_16545.
- D-Ribulose 5-phosphate <=> D-Xylulose 5-phosphate (R01529, EC 5.1.3.1). Catalysed by ribulose-phosphate 3-epimerase: DK842_18230.

This pathway is Pentose and glucuronate interconversions - Chromobacterium phragmitis IIBBL 112-1.
KEGG pathway chri00040
Class: Metabolism > Carbohydrate metabolism
